MEint11576_SEED_model (celawson87/reverseEcology): Galactose metabolism
Organism: an organism or community that the file does not name
6 reactions and 3 genes.
The model file names no subsystems; reactions are grouped by the subsystem or pathway that their identifiers have in BiGG, VMH, KEGG or MetaCyc, so a group may be only a fragment of its pathway.

reaction | equation | compartment | EC | gene rule | PMID
rxn02314_c0: ATP:D-tagatose-6-phosphate 1-phosphotransferase | ATP + D-Tagatose 6-phosphate <-> ADP + D-Tagatose 1,6-biphosphate | cytosol_0 | 2.7.1.145 | kb|g.261658.CDS.1164 | -
rxn00214_c0: UDPglucose 4-epimerase | UDP-glucose <-> UDP-galactose | cytosol_0 | 5.1.3.2 | kb|g.261658.CDS.731 | -
rxn03838_c0: rxn03838 | Manninotriose + H2O -> Melibiose + Galactose | cytosol_0 | 3.2.1.22 | kb|g.261658.CDS.968 | -
rxn00817_c0: alpha-D-Glucoside glucohydrolase | H2O + Melibiose <-> D-Glucose + Galactose | cytosol_0 | 3.2.1.22 | kb|g.261658.CDS.968 | -
rxn02596_c0: a-galactosidase (stachyose) | H2O + Stachyose -> Melitose + Galactose | cytosol_0 | 3.2.1.22 | kb|g.261658.CDS.968 | -
rxn00818_c0: Raffinose galactohydrolase | H2O + Melitose -> Sucrose + Galactose | cytosol_0 | 3.2.1.22 | kb|g.261658.CDS.968 | -